One subsystem of SRR9219933.asm1 (Gibbons-Lab/2021_microbiome_course_data), a genome-scale metabolic model of an organism or community that the file does not name: 6 reactions and 4 genes.
The model file names no subsystems; reactions are grouped by the subsystem or pathway that their identifiers have in BiGG, VMH, KEGG or MetaCyc, so a group may be only a fragment of its pathway.

reaction | equation | compartment | EC | gene rule | PMID
N-Acetylneuraminate pyruvate-lyase | N-Acetyl-D-mannosamine + H2O + Phosphoenolpyruvate <-> N-Acetylneuraminate + Phosphate | cytosol | 2.5.1.56 | - | -
Murein D,D-carboxypeptidase (murein5p3p) (periplasm) | H2O + Two linked disacharide pentapeptide and tripeptide murein units (uncrosslinked, middle of chain) -> D-Alanine + Two linked disacharide tetrapeptide and tripeptide murein units (uncrosslinked, middle of chain) | periplasm | 3.4.16.4 | - | -
Murein polymerizing transglycosylase | 2 Undecaprenyl-diphospho-N-acetylmuramoyl-(N-acetylglucosamine)-L-ala-D-glu-meso-2,6-diaminopimeloyl-D-ala-D-ala [cytosol] -> 2 H+ [cytosol] + Two linked disacharide pentapeptide murein units (uncrosslinked, middle of chain) [periplasm] + 2 Undecaprenyl diphosphate [cytosol] | several | - | k141_27_37 or k141_45_223 or k141_46_1160 or k141_46_97 or (k141_45_223 and k141_46_1160) or (k141_46_1160 and k141_46_97) | -
Murein crosslinking transpeptidase 1A:(A2pm->D-ala) (periplasm) | Two linked disacharide pentapeptide murein units (uncrosslinked, middle of chain) -> D-Alanine + Two disacharide linked murein units, pentapeptide crosslinked tetrapeptide (A2pm->D-ala) (middle of chain) | periplasm | - | k141_27_37 or k141_45_223 or k141_46_97 | -
Murein L,D-carboxypeptidase (murein5px4p) (periplasm) | H2O + Two disacharide linked murein units, pentapeptide crosslinked tetrapeptide (A2pm->D-ala) (middle of chain) -> D-Alanyl-D-alanine + Two disacharide linked murein units, tripeptide crosslinked tetrapeptide (A2pm->D-ala) (middle of chain) | periplasm | 3.4.17.13 | - | -
Murein crosslinking transpeptidase 1B:(A2pm->A2pm) (periplasm) | Two linked disacharide pentapeptide murein units (uncrosslinked, middle of chain) -> D-Alanyl-D-alanine + Two disacharide linked murein units, pentapeptide corsslinked tripeptide (A2pm->A2pm) (middle of chain) | periplasm | - | k141_27_37 or k141_45_223 or k141_46_97 | -

Subsystem: Murein Biosynthesis